dTDP-4-O-demethyl-beta-L-noviose biosynthesis in an organism or community that the file does not name
Subsystem of Generated by homology with MetaCyc database (JunGeng/Microbiota-D3), a genome-scale metabolic model of an organism or community that the file does not name. It holds 3 reactions and 3 genes.

1. glucose-1-phosphate thymidylyltransferase;dTDP-glucose pyrophosphorylase, EC 2.7.7.24
   alpha-D-glucopyranose 1-phosphate + H+ + dTTP => dTDP-alpha-D-glucose + diphosphate  (system)
   Genes: WP_004610834.1

2. dTDP-glucose 4,6-dehydratase;dTDP-D-glucose 4,6-dehydratase;dTDP-glucose-4,6-dehydratase, EC 4.2.1.46
   dTDP-alpha-D-glucose => dTDP-4-dehydro-6-deoxy-alpha-D-glucopyranose + H2O  (system)
   Genes: WP_004610832.1

3. dTDP-4-dehydro-6-deoxy-alpha-D-glucose 3,5-epimerase;dTDP-4-dehydrorhamnose 3,5-epimerase;dTDP-4-keto-6-deoxyglucose 3,5-epimerase;dTDP-4-dehydro-6-deoxy-glucose-3,5-epimerase;dTDP-alpha-L-rhamnose synthase, EC 5.1.3.13
   dTDP-4-dehydro-6-deoxy-alpha-D-glucopyranose => dTDP-4-dehydro-beta-L-rhamnose  (system)
   Genes: WP_004610833.1